Reactions with no subsystem in Borrelia miyamotoi LB-2001
Subsystem of KBase model GCF_000445425.4, a genome-scale metabolic model of Borrelia miyamotoi LB-2001. It holds 143 reactions and 110 genes.

reaction | equation | compartment | EC | gene rule | PMID
rxn05250_c0: FACOAL160(ISO) | ATP + CoA + fa6 => PPi + AMP + fa6coa | cytosol | 6.2.1.3 | I871_RS02885 and I871_RS00670 | -
rxn10219_c0: isohexadecanoyl-1-acylglycerol-3-phosphate O-acyltransferase | fa6coa + 1-isohexadecanoyl-sn-glycerol 3-phosphate => CoA + H+ + 1,2-diisohexadecanoyl-sn-glycerol 3-phosphate | cytosol | 2.3.1.51 | I871_RS00180 | -
rxn10225_c0: isohexadecanoyl-phosphatidate cytidylyltransferase | CTP + 1,2-diisohexadecanoyl-sn-glycerol 3-phosphate <=> PPi + H+ + CDP-1,2-diisohexadecanoylglycerol | cytosol | 2.7.7.41 | I871_RS00575 | -
rxn10264_c0: isohexadecanoyl-CDPdiacylglycerol:sn-glycerol-3-phosphate 3-phosphatidyltransferase | Glycerol-3-phosphate + CDP-1,2-diisohexadecanoylglycerol <=> CMP + Diisohexadecanoylphosphatidylglycerophosphate | cytosol | 2.7.8.5 | I871_RS03555 | -
rxn13783_c0: DNA replication | => DNA replication | cytosol | - | I871_RS02825 and I871_RS03505 and I871_RS00065 and I871_RS02125 and I871_RS02115 and I871_RS03785 and I871_RS01670 and I871_RS00170 and I871_RS04110 and I871_RS02120 and I871_RS00215 and I871_RS02110 and I871_RS00175 and I871_RS02265 and I871_RS02710 and I871_RS00550 | -
bio1_biomass: GramNegativeBiomass auto biomass | 35.5403 H2O + 40.1102 ATP + 0.00309647 NAD + 0.00309647 NADP + 0.00309647 CoA + 0.00309647 FAD + 0.00309647 Pyridoxal phosphate + 0.00309647 S-Adenosyl-L-methionine + 0.219088 L-Glutamate + 0.00309647 Heme + 0.00309647 Mn2+ + 0.50987 Glycine + 0.00309647 Zn2+ + 0.427934 L-Alanine + 0.135407 GTP + 0.285438 L-Lysine + 0.200831 L-Aspartate + 0.00309647 GSH + 0.00309647 Sulfate + 0.246697 L-Arginine + 0.0841036 CTP + 0.219088 L-Glutamine + 0.179456 L-Serine + 0.00309647 TPP + 0.00309647 Cu2+ + 0.127801 L-Methionine + 0.0908319 UTP + 0.00309647 Ca2+ + 0.0472019 L-Tryptophan + 0.154519 L-Phenylalanine + 0.120677 L-Tyrosine + 0.0761465 L-Cysteine + 0.00309647 Tetrahydrofolate + 0.00309647 Cl- + 0.375389 L-Leucine + 0.0228505 dATP + 0.00309647 Putrescine + 0.0792636 L-Histidine + 0.184355 L-Proline + 0.200831 L-Asparagine + 0.00309647 Co2+ + 0.352233 L-Valine + 0.211073 L-Threonine + 0.00309647 Calomide + 0.00309647 10-Formyltetrahydrofolate + 0.00309647 K+ + 0.00309647 Riboflavin + 0.00919789 dGTP + 0.00309647 Mg + 0.00309647 Spermidine + 0.241799 L-Isoleucine + 0.00309647 5-Methyltetrahydrofolate + 0.00919789 dCTP + 0.0228505 TTP + 0.00309647 Siroheme + 0.0250106 Bactoprenyl diphosphate + 0.00309647 Fe2+ + 0.00309647 fe3 + 0.00309647 ACP + 0.00309647 2-Demethylmenaquinone 8 + 0.0250106 core oligosaccharide lipid A + 0.00309647 Menaquinone 8 + 0.010648 phosphatidylethanolamine dioctadecanoyl + 0.010648 Phosphatidylglycerol dioctadecanoyl + 0.00309647 Ubiquinone-8 + 0.0250106 Peptidoglycan polymer (n subunits) + 0.010648 Diisoheptadecanoylphosphatidylethanolamine + 0.010648 Dianteisoheptadecanoylphosphatidylethanolamine + 0.010648 Diisoheptadecanoylphosphatidylglycerol + 0.010648 Dianteisoheptadecanoylphosphatidylglycerol + 0.010648 Stearoylcardiolipin (B. subtilis) + 0.010648 Isoheptadecanoylcardiolipin (B. subtilis) + 0.010648 Anteisoheptadecanoylcardiolipin (B. subtilis) + Protein biosynthesis + DNA replication + RNA transcription => 40 ADP + 39.9969 Phosphate + 0.484615 PPi + 40 H+ + 0.00309647 Dimethylbenzimidazole + 0.00309647 Cobinamide + Biomass + 0.00309647 apo-ACP + 0.0250106 Peptidoglycan polymer (n-1 subunits) | cytosol | - | - | -
rxn10199_c0: Peptidoglycan subunit synthesis | Undecaprenyl-diphospho-N-acetylmuramoyl--N-acetylglucosamine-L-ala-D-glu-meso-2-6-diaminopimeloyl-D-ala-D-ala + Peptidoglycan polymer (n-1 subunits) => Bactoprenyl diphosphate + Peptidoglycan polymer (n subunits) | cytosol | - | - | -
rxn12637_c0: aminopeptidase | H2O + gly-asp-L <=> Glycine + L-Aspartate | cytosol | 3.4.13.18 | I871_RS00505 or I871_RS02955 | -
rxn12846_c0: Gly-Phe aminopeptidase | H2O + Gly-Phe <=> Glycine + L-Phenylalanine | cytosol | 3.4.11.2 | I871_RS00505 or I871_RS02955 | -
rxn12641_c0: aminopeptidase | H2O + L-alanylglycine <=> Glycine + L-Alanine | cytosol | 3.4.13.18 | I871_RS00505 or I871_RS02955 | -
rxn12847_c0: Gly-Try aminopeptidase | H2O + Gly-Tyr <=> Glycine + L-Tyrosine | cytosol | 3.4.11.2 | I871_RS00505 or I871_RS02955 | -
rxn12646_c0: aminopeptidase | H2O + Gly-Gln <=> Glycine + L-Glutamine | cytosol | 3.4.13.18 | I871_RS00505 or I871_RS02955 | -
rxn12844_c0: Gly-Cys aminopeptidase | H2O + Gly-Cys <=> Glycine + L-Cysteine | cytosol | 3.4.11.2 | I871_RS00505 or I871_RS02955 | -
rxn12634_c0: methionyl aminopeptidase | H2O + gly-glu-L <=> L-Glutamate + Glycine | cytosol | - | I871_RS00505 or I871_RS02955 | -
rxn12640_c0: methionyl aminopeptidase | H2O + ala-L-glu-L <=> L-Glutamate + L-Alanine | cytosol | - | I871_RS00505 or I871_RS02955 | -
rxn12881_c0: Carbamoyl-phosphate synthase arginine-specific large chain | 2 ADP + Phosphate + L-Glutamate + 3 H+ + Carbamoylphosphate => 2 H2O + 2 ATP + CO2 + L-Glutamine | cytosol | - | - | -
rxn12639_c0: aminopeptidase | H2O + Ala-Gln <=> L-Alanine + L-Glutamine | cytosol | 3.4.13.18 | I871_RS00505 or I871_RS02955 | -
rxn12644_c0: methionyl aminopeptidase | H2O + ala-L-Thr-L <=> L-Alanine + L-Threonine | cytosol | - | I871_RS00505 or I871_RS02955 | -
rxn12633_c0: aminopeptidase | H2O + ala-L-asp-L <=> L-Alanine + L-Aspartate | cytosol | 3.4.13.18 | I871_RS00505 or I871_RS02955 | -
rxn12642_c0: aminopeptidase | H2O + Ala-His <=> L-Alanine + L-Histidine | cytosol | 3.4.13.18 | I871_RS00505 or I871_RS02955 | -
rxn12636_c0: methionyl aminopeptidase | H2O + H+ + met-L-ala-L <=> L-Alanine + L-Methionine | cytosol | - | I871_RS00505 or I871_RS02955 | -
rxn00281_c0: rxn00281 | Acetyl-CoA + L-Alanine => CoA + 2-Amino-4-oxopentanoate | cytosol | 2.3.1.- | - | -
rxn12635_c0: aminopeptidase | H2O + Gly-Met <=> Glycine + L-Methionine | cytosol | 3.4.13.18 | I871_RS00505 or I871_RS02955 | -
rxn12845_c0: Gly-Leu aminopeptidase | H2O + Gly-Leu <=> Glycine + L-Leucine | cytosol | 3.4.11.2 | I871_RS00505 or I871_RS02955 | -
rxn12645_c0: methionyl aminopeptidase | H2O + gly-asn-L <=> Glycine + L-Asparagine | cytosol | - | I871_RS00505 or I871_RS02955 | -
rxn13143_c0: Threonine dehydrogenase | NADH + Acetate + Glycine + 2 H+ => H2O + NAD + L-Threonine | cytosol | - | - | -
rxn10060_c0: NAD kinase (dTTP) | NAD + TTP <=> NADP + H+ + dTDP | cytosol | 2.7.1.23 | I871_RS01525 | -
rxn12638_c0: methionyl aminopeptidase | H2O + gly-pro-L => Glycine + L-Proline | cytosol | - | I871_RS00505 or I871_RS02955 | -
rxn05248_c0: FACOAL150(anteiso) | ATP + CoA + fa4 => PPi + AMP + fa4coa | cytosol | 6.2.1.3 | I871_RS02885 and I871_RS00670 | -
rxn10218_c0: anteisopentadecanoyl-1-acylglycerol-3-phosphate O-acyltransferase | fa4coa + 1-anteisopentadecanoyl-sn-glycerol 3-phosphate => CoA + H+ + 1,2-dianteisopentadecanoyl-sn-glycerol 3-phosphate | cytosol | 2.3.1.51 | I871_RS00180 | -
rxn10224_c0: anteisopentadecanoyl-phosphatidate cytidylyltransferase | CTP + 1,2-dianteisopentadecanoyl-sn-glycerol 3-phosphate <=> PPi + H+ + CDP-1,2-dianteisopentadecanoylglycerol | cytosol | 2.7.7.41 | I871_RS00575 | -
rxn10263_c0: anteisopentadecanoyl-CDPdiacylglycerol:sn-glycerol-3-phosphate 3-phosphatidyltransferase | Glycerol-3-phosphate + CDP-1,2-dianteisopentadecanoylglycerol <=> CMP + Dianteisopentadecanoylphosphatidylglycerophosphate | cytosol | 2.7.8.5 | I871_RS03555 | -
rxn10213_c0: stearoyl-1-acylglycerol-3-phosphate O-acyltransferase | H+ + strcoa + 1-octadecanoyl-sn-glycerol 3-phosphate => CoA + 1,2-dioctadecanoyl-sn-glycerol 3-phosphate | cytosol | 2.3.1.51 | I871_RS00180 | -
rxn13784_c0: RNA transcription | => RNA transcription | cytosol | - | I871_RS03470 and I871_RS01865 and I871_RS02145 and I871_RS03465 and I871_RS03650 and I871_RS03510 and I871_RS03975 and I871_RS01860 and I871_RS03425 and I871_RS02470 | -
rxn12643_c0: aminopeptidase | H2O + Ala-Leu => L-Alanine + L-Leucine | cytosol | 3.4.13.18 | I871_RS00505 or I871_RS02955 | -
rxn05251_c0: FACOAL170(anteiso) | ATP + CoA + fa12 => PPi + AMP + fa12coa | cytosol | 6.2.1.3 | I871_RS02885 and I871_RS00670 | -
rxn10215_c0: anteisoheptadecanoyl-1-acylglycerol-3-phosphate O-acyltransferase | fa12coa + 1-anteisoheptadecanoyl-sn-glycerol 3-phosphate => CoA + H+ + 1,2-dianteisoheptadecanoyl-sn-glycerol 3-phosphate | cytosol | 2.3.1.51 | I871_RS00180 | -
rxn10221_c0: anteisoheptadecanoyl-phosphatidate cytidylyltransferase | CTP + 1,2-dianteisoheptadecanoyl-sn-glycerol 3-phosphate <=> PPi + H+ + CDP-1,2-dianteisoheptadecanoylglycerol | cytosol | 2.7.7.41 | I871_RS00575 | -
rxn10260_c0: anteisoheptadecanoyl-CDPdiacylglycerol:sn-glycerol-3-phosphate 3-phosphatidyltransferase | Glycerol-3-phosphate + CDP-1,2-dianteisoheptadecanoylglycerol <=> CMP + Dianteisoheptadecanoylphosphatidylglycerophosphate | cytosol | 2.7.8.5 | I871_RS03555 | -
rxn10266_c0: anteisoheptadecanoyl-Phosphatidylglycerophosphate phosphohydrolase | H2O + Dianteisoheptadecanoylphosphatidylglycerophosphate => Phosphate + H+ + Dianteisoheptadecanoylphosphatidylglycerol | cytosol | 3.1.3.27 | - | -
rxn10338_c0: anteisoheptadecanoyl-cardiolipin synthase | 2 Dianteisoheptadecanoylphosphatidylglycerol => Glycerol + Anteisoheptadecanoylcardiolipin (B. subtilis) | cytosol | - | - | -
rxn10227_c0: anteisoheptadecanoyl-CDPdiacylglycerol-serine O-phosphatidyltransferase | L-Serine + CDP-1,2-dianteisoheptadecanoylglycerol => CMP + 2 H+ + Dianteisoheptadecanoylphosphatidylserine | cytosol | 2.7.8.8 | - | -
rxn10233_c0: anteisoheptadecanoyl-phosphatidylserine decarboxylase | 2 H+ + Dianteisoheptadecanoylphosphatidylserine => CO2 + Dianteisoheptadecanoylphosphatidylethanolamine | cytosol | 4.1.1.65 | - | -
rxn10206_c0: anteisoheptadecanoyl-glycerol-3-phosphate O-acyltransferase | Glycerol-3-phosphate + fa12coa => CoA + 1-anteisoheptadecanoyl-sn-glycerol 3-phosphate | cytosol | 2.3.1.15 | - | -
rxn13782_c0: Protein biosynthesis | => Protein biosynthesis | cytosol | - | I871_RS00895 and I871_RS02860 and I871_RS00545 and I871_RS01115 and I871_RS02140 and I871_RS02420 and I871_RS01780 and I871_RS02890 and I871_RS00020 and I871_RS02425 and I871_RS01250 and I871_RS02355 and I871_RS02440 and I871_RS00595 and I871_RS01080 and I871_RS03430 and I871_RS02450 and I871_RS01870 and I871_RS00485 and I871_RS01220 and I871_RS02525 and I871_RS02445 and I871_RS00305 and I871_RS00660 and I871_RS01640 and I871_RS03000 and I871_RS02365 and I871_RS00890 and I871_RS02520 and I871_RS02460 and I871_RS02390 and I871_RS04320 and I871_RS03995 and I871_RS02410 and I871_RS00555 and I871_RS02360 and I871_RS01790 and I871_RS02465 and I871_RS02380 and I871_RS03455 and I871_RS02430 and I871_RS02435 and I871_RS02385 and I871_RS04305 and I871_RS01660 and I871_RS01880 and I871_RS01060 and I871_RS01095 and I871_RS01655 and I871_RS01645 and I871_RS02400 and I871_RS00540 and I871_RS03410 and I871_RS03905 and I871_RS03645 and I871_RS01665 and I871_RS02350 and I871_RS02175 and I871_RS02475 and I871_RS01905 and I871_RS03550 and I871_RS02405 and I871_RS01855 and I871_RS01875 and I871_RS02915 and I871_RS02395 and I871_RS02375 and I871_RS03855 and I871_RS02415 and I871_RS01850 and I871_RS03865 and I871_RS02370 and I871_RS01700 | -
rxn04132_c0: rxn04132 | H2O + 5-Hydroxyisourate => CO2 + H+ + (R)-Allantoin | cytosol | - | - | -
rxn05247_c0: FACOAL140(ISO) | ATP + CoA + fa1 => PPi + AMP + fa1coa | cytosol | 6.2.1.3 | I871_RS02885 and I871_RS00670 | -
rxn10216_c0: isotetradecanoyl-1-acylglycerol-3-phosphate O-acyltransferase | fa1coa + 1-isotetradecanoyl-sn-glycerol 3-phosphate => CoA + H+ + 1,2-diisotetradecanoyl-sn-glycerol 3-phosphate | cytosol | 2.3.1.51 | I871_RS00180 | -
rxn10222_c0: isotetradecanoyl-phosphatidate cytidylyltransferase | CTP + 1,2-diisotetradecanoyl-sn-glycerol 3-phosphate <=> PPi + H+ + CDP-1,2-diisotetradecanoylglycerol | cytosol | 2.7.7.41 | I871_RS00575 | -
rxn10261_c0: isotetradecanoyl-CDPdiacylglycerol:sn-glycerol-3-phosphate 3-phosphatidyltransferase | Glycerol-3-phosphate + CDP-1,2-diisotetradecanoylglycerol <=> CMP + Diisotetradecanoylphosphatidylglycerophosphate | cytosol | 2.7.8.5 | I871_RS03555 | -
rxn05252_c0: FACOAL170(ISO) | ATP + CoA + fa11 => PPi + AMP + fa11coa | cytosol | 6.2.1.3 | I871_RS02885 and I871_RS00670 | -
rxn10214_c0: isoheptadecanoyl-1-acylglycerol-3-phosphate O-acyltransferase | fa11coa + 1-isoheptadecanoyl-sn-glycerol 3-phosphate => CoA + H+ + 1,2-diisoheptadecanoyl-sn-glycerol 3-phosphate | cytosol | 2.3.1.51 | I871_RS00180 | -
rxn10220_c0: isoheptadecanoyl-phosphatidate cytidylyltransferase | CTP + 1,2-diisoheptadecanoyl-sn-glycerol 3-phosphate <=> PPi + H+ + CDP-1,2-diisoheptadecanoylglycerol | cytosol | 2.7.7.41 | I871_RS00575 | -
rxn10259_c0: isoheptadecanoyl-CDPdiacylglycerol:sn-glycerol-3-phosphate 3-phosphatidyltransferase | Glycerol-3-phosphate + CDP-1,2-diisoheptadecanoylglycerol <=> CMP + Diisoheptadecanoylphosphatidylglycerophosphate | cytosol | 2.7.8.5 | I871_RS03555 | -
rxn10265_c0: isoheptadecanoyl-Phosphatidylglycerophosphate phosphohydrolase | H2O + Diisoheptadecanoylphosphatidylglycerophosphate => Phosphate + H+ + Diisoheptadecanoylphosphatidylglycerol | cytosol | 3.1.3.27 | - | -
rxn10337_c0: isoheptadecanoyl-cardiolipin synthase | 2 Diisoheptadecanoylphosphatidylglycerol => Glycerol + Isoheptadecanoylcardiolipin (B. subtilis) | cytosol | - | - | -
rxn10226_c0: isoheptadecanoyl-CDPdiacylglycerol-serine O-phosphatidyltransferase | L-Serine + CDP-1,2-diisoheptadecanoylglycerol => CMP + 2 H+ + Diisoheptadecanoylphosphatidylserine | cytosol | 2.7.8.8 | - | -
rxn10232_c0: isoheptadecanoyl-phosphatidylserine decarboxylase | 2 H+ + Diisoheptadecanoylphosphatidylserine => CO2 + Diisoheptadecanoylphosphatidylethanolamine | cytosol | 4.1.1.65 | - | -
rxn10205_c0: isoheptadecanoyl-glycerol-3-phosphate O-acyltransferase | Glycerol-3-phosphate + fa11coa => CoA + 1-isoheptadecanoyl-sn-glycerol 3-phosphate | cytosol | 2.3.1.15 | - | -
rxn00558_c0: D-glucose-6-phosphate aldose-ketose-isomerase | D-glucose-6-phosphate <=> D-fructose-6-phosphate | cytosol | 5.3.1.9 | I871_RS03600 | -
rxn00551_c0: diphosphate:D-fructose-6-phosphate 1-phosphotransferase | PPi + D-fructose-6-phosphate <=> Phosphate + H+ + D-fructose-1,6-bisphosphate | cytosol | 2.7.1.90 | I871_RS03585 | -
rxn05249_c0: FACOAL150(ISO) | ATP + CoA + fa3 => PPi + AMP + fa3coa | cytosol | 6.2.1.3 | I871_RS02885 and I871_RS00670 | -
rxn10217_c0: isopentadecanoyl-1-acylglycerol-3-phosphate O-acyltransferase | fa3coa + 1-isopentadecanoyl-sn-glycerol 3-phosphate => CoA + H+ + 1,2-diisopentadecanoyl-sn-glycerol 3-phosphate | cytosol | 2.3.1.51 | I871_RS00180 | -
rxn10223_c0: isopentadecanoyl-phosphatidate cytidylyltransferase | CTP + 1,2-diisopentadecanoyl-sn-glycerol 3-phosphate <=> PPi + H+ + CDP-1,2-diisopentadecanoylglycerol | cytosol | 2.7.7.41 | I871_RS00575 | -
rxn10262_c0: isopentadecanoyl-CDPdiacylglycerol:sn-glycerol-3-phosphate 3-phosphatidyltransferase | Glycerol-3-phosphate + CDP-1,2-diisopentadecanoylglycerol <=> CMP + Diisopentadecanoylphosphatidylglycerophosphate | cytosol | 2.7.8.5 | I871_RS03555 | -
rxn10212_c0: myristoyl-1-acylglycerol-3-phosphate O-acyltransferase | H+ + Myristoyl-CoA + 1-tetradecanoyl-sn-glycerol 3-phosphate => CoA + 1,2-ditetradecanoyl-sn-glycerol 3-phosphate | cytosol | 2.3.1.51 | I871_RS00180 | -
rxn04133_c0: rxn04133 | H2O + 5-Hydroxyisourate => CO2 + H+ + Allantoin | cytosol | - | - | -
rxn09296_c0: hydrogen peroxide reductase (thioredoxin) | H2O2 + trdrd => 2 H2O + trdox | cytosol | 1.11.1.- | I871_RS00290 | -
rxn10211_c0: palmitoyl-1-acylglycerol-3-phosphate O-acyltransferase | Palmitoyl-CoA + 1-hexadecanoyl-sn-glycerol 3-phosphate => CoA + 1,2-dihexadecanoyl-sn-glycerol 3-phosphate | cytosol | 2.3.1.51 | I871_RS00180 | -
rxn11937_c0: Nitrogen:(NAD) oxidoreductase (N2O-forming) | H2O + NAD + N2 => NADH + H+ + Nitrous oxide | cytosol | 1.7.99.6 | - | -
rxn01369_c0: 2-Deoxyuridine,2-oxoglutarate:oxygen oxidoreductase (2'-hydroxylating) | CO2 + Succinate + Uridine => O2 + 2-Oxoglutarate + Deoxyuridine | cytosol | 1.14.11.3 | - | -
rxn04675_c0: menaquinone biosynthesis protein-related | 2-Oxoglutarate + H+ + Isochorismate => CO2 + Pyruvate + SHCHC | cytosol | 2.5.1.64, 4.1.1.71, 4.1.3.- | - | -
rxn01151_c0: 3-deoxy-D-manno-octulosonate D-arabinose-lyase (pyruvate-forming) | Pyruvate + D-Arabinose => KDO | cytosol | 4.1.2.23 | - | -
rxn12008_c0: rxn12008 | Isopentenyldiphosphate + all-trans-Heptaprenyl diphosphate => PPi + H+ + Farnesylfarnesylgeraniol | cytosol | 2.5.1.- | - | -
rxn13795_c0: 3-aminopropanaldehyde dehydrogenase | NADH + H+ + beta-Alanine => H2O + NAD + 3-aminopropanaldehyde | cytosol | - | - | -
rxn13786_c0: 1,3-diaminopropane oxidase | NH3 + H2O2 + H+ + 3-aminopropanaldehyde => H2O + O2 + 1,3-Propanediamine | cytosol | - | - | -
rxn13906_c0: Spermidine dehydrogenase | 4-Aminobutanal + 1,3-Propanediamine + FADH2 => H2O + FAD + H+ + Spermidine | cytosol | - | - | -
rxn01748_c0: Allantoin amidohydrolase | Allantoate => H2O + Allantoin | cytosol | 3.5.2.5 | - | -
rxn12239_c0: 4-hydroxy-benzyl-alcohol dehydrogenase | NAD + 4-Hydroxy-benzylalcohol => NADH + H+ + p-Hydroxybenzaldehyde | cytosol | - | - | -
rxn12225_c0: 2-octaprenylphenol hydroxylase | O2 + 2 2-Octaprenylphenol => 2 2-Octaprenyl-6-hydroxyphenol | cytosol | - | - | -
rxn10336_c0: stearoyl-cardiolipin synthase | 2 Phosphatidylglycerol dioctadecanoyl => Glycerol + Stearoylcardiolipin (B. subtilis) | cytosol | - | - | -
rxn10053_c0: phosphoribosylaminoimidazole carboxylase (ATP-dependent) | ADP + Phosphate + 2 H+ + 5'-Phosphoribosyl-4-carboxy-5-aminoimidazole => H2O + ATP + CO2 + AIR | cytosol | - | - | -
rxn00137_c0: Adenosine 3',5'-bisphosphate 3'-phosphohydrolase | H2O + Adenosine 3-5-bisphosphate => Phosphate + AMP | cytosol | 3.1.3.7 | - | -
rxn00050_c0: rxn00050 | 2 Hydantoin-propionate => O2 + 2 H+ + 2 4-Imidazolone-5-propanoate | cytosol | 1.14.13.- | - | -
rxn00399_c0: L-Arginine,NADPH:oxygen oxidoreductase (nitric-oxide-forming) | 2 H2O + NADP + H+ + 2 Citrulline + 2 NO => NADPH + 3 O2 + 2 L-Arginine | cytosol | 1.14.13.39 | - | -
rxn04952_c0: L-aspartate:NAD+ oxidoreductase (deaminating) | NADH + NH3 + Oxaloacetate + H+ => H2O + NAD + L-Aspartate | cytosol | 1.4.1.21 | - | -
rxn00731_c0: 2-Aminobenzoate carboxy-lyase | H+ + Anthranilate => CO2 + Aniline | cytosol | 4.1.1.24 | - | -
rxn01356_c0: 4-Aminobenzoate carboxy-lyase | CO2 + Aniline => H+ + ABEE | cytosol | 4.1.1.24 | - | -
rxn12224_c0: 2-octaprenyl-6-methoxyphenol hydroxylase | O2 + 2-Octaprenyl-6-methoxyphenol => H2O + 2-Octaprenyl-6-methoxy-1,4-benzoquinone | cytosol | - | - | -
rxn05379_c0: 12-methyl-tetra-decanoyl-ACP:malonyl-[acyl-carrier-protein] C-acyltransferase (decarboxylating) | Malonyl-acyl-carrierprotein- + 12-methyl-tetra-decanoyl-ACP => CO2 + ACP + 14-methyl-3-oxo-hexa-decanoyl-ACP | cytosol | 2.3.1.0 | - | -
rxn05383_c0: 3-methylbutanoyl-CoA:[acyl-carrier-protein] transferase | Isovaleryl-CoA + ACP => CoA + H+ + isovaleryl-ACP | cytosol | 2.3.1.0 | - | -
rxn05384_c0: 3-methylbutanoyl-ACP:malonyl-[acyl-carrier-protein] C-acyltransferase (decarboxylating) | Malonyl-acyl-carrierprotein- + isovaleryl-ACP => CO2 + ACP + 5-methyl-3-oxo-hexanoyl-ACP | cytosol | 2.3.1.0 | - | -
rxn05358_c0: 2-methylbutanoyl-CoA:[acyl-carrier-protein] transferase | 2-Methylbutyryl-CoA + ACP => CoA + H+ + 2-methylbutyryl-ACP | cytosol | 2.3.1.0 | - | -
rxn05359_c0: 4-methyl-3-oxo-hexanoyl-ACP:malonyl-[acyl-carrier-protein] C-acyltransferase (decarboxylating) | Malonyl-acyl-carrierprotein- + 2-methylbutyryl-ACP => CO2 + ACP + 4-methyl-3-oxo-hexanoyl-ACP | cytosol | 2.3.1.0 | - | -
rxn05360_c0: 4-methyl-3-oxo-hexanoyl-ACP:NADP+ oxidoreductase | NADPH + H+ + 4-methyl-3-oxo-hexanoyl-ACP => NADP + 4-methyl-3-hydroxy-hexanoyl-ACP | cytosol | 1.1.1.0 | - | -
rxn05361_c0: 4-methyl-3-hydroxy-hexanoyl-ACP hydro-lyase | 4-methyl-3-hydroxy-hexanoyl-ACP => H2O + 4-methyl-trans-hex-2-enoyl-ACP | cytosol | 4.2.1.0 | - | -
rxn05433_c0: 4-methyl-trans-hex-2-enoyl-ACP:NAD+ oxidoreductase (A-specific) | NADH + H+ + 4-methyl-trans-hex-2-enoyl-ACP => NAD + 4-methyl-hexanoyl-ACP | cytosol | 1.3.1.0 | - | -
rxn05363_c0: 4-methyl-hexanoyl-ACP:malonyl-[acyl-carrier-protein] C-acyltransferase (decarboxylating) | Malonyl-acyl-carrierprotein- + 4-methyl-hexanoyl-ACP => CO2 + ACP + 6-methyl-3-oxo-octanoyl-ACP | cytosol | 2.3.1.0 | - | -
rxn05364_c0: 6-methyl-3-oxo-octanoyl-ACP:NADP+ oxidoreductase | NADPH + H+ + 6-methyl-3-oxo-octanoyl-ACP => NADP + 6-methyl-3-hydroxy-octanoyl-ACP | cytosol | 1.1.1.0 | - | -
rxn05365_c0: 6-methyl-3-hydroxy-octanoyl-ACP hydro-lyase | 6-methyl-3-hydroxy-octanoyl-ACP => H2O + 6-methyl-trans-oct-2-enoyl-ACP | cytosol | 4.2.1.0 | - | -
rxn05434_c0: 6-methyl-trans-oct-2-enoyl-ACP:NAD+ oxidoreductase (A-specific) | NADH + H+ + 6-methyl-trans-oct-2-enoyl-ACP => NAD + 6-methyl-octanoyl-ACP | cytosol | 1.3.1.0 | - | -
rxn05367_c0: 6-methyl-octanoyl-ACP:malonyl-[acyl-carrier-protein] C-acyltransferase (decarboxylating) | Malonyl-acyl-carrierprotein- + 6-methyl-octanoyl-ACP => CO2 + ACP + 8-methyl-3-oxo-decanoyl-ACP | cytosol | 2.3.1.0 | - | -
rxn05368_c0: 8-methyl-3-oxo-decanoyl-ACP:NADP+ oxidoreductase | NADPH + H+ + 8-methyl-3-oxo-decanoyl-ACP => NADP + 8-methyl-3-hydroxy-decanoyl-ACP | cytosol | 1.1.1.0 | - | -
rxn05369_c0: 8-methyl-3-hydroxy-decanoyl-ACP hydro-lyase | 8-methyl-3-hydroxy-decanoyl-ACP => H2O + 8-methyl-trans-dec-2-enoyl-ACP | cytosol | 4.2.1.0 | - | -
rxn05435_c0: 8-methyl-trans-dec-2-enoyl-ACP:NAD+ oxidoreductase (A-specific) | NADH + H+ + 8-methyl-trans-dec-2-enoyl-ACP => NAD + 8-methyl-decanoyl-ACP | cytosol | 1.3.1.0 | - | -
rxn05371_c0: 8-methyl-decanoyl-ACP:malonyl-[acyl-carrier-protein] C-acyltransferase (decarboxylating) | Malonyl-acyl-carrierprotein- + 8-methyl-decanoyl-ACP => CO2 + ACP + 10-methyl-3-oxo-dodecanoyl-ACP | cytosol | 2.3.1.0 | - | -
rxn05372_c0: 10-methyl-3-oxo-dodecanoyl-ACP:NADP+ oxidoreductase | NADPH + H+ + 10-methyl-3-oxo-dodecanoyl-ACP => NADP + 10-methyl-3-hydroxy-dodecanoyl-ACP | cytosol | 1.1.1.0 | - | -
rxn05373_c0: 10-methyl-3-hydroxy-dodecanoyl-ACP hydro-lyase | 10-methyl-3-hydroxy-dodecanoyl-ACP => H2O + 10-methyl-trans-dodec-2-enoyl-ACP | cytosol | 4.2.1.0 | - | -
rxn05436_c0: 10-methyl-trans-dodec-2-enoyl-ACP:NAD+ oxidoreductase (A-specific) | NADH + H+ + 10-methyl-trans-dodec-2-enoyl-ACP => NAD + 10-methyl-dodecanoyl-ACP | cytosol | 1.3.1.0 | - | -
rxn05375_c0: 10-methyl-dodecanoyl-ACP:malonyl-[acyl-carrier-protein] C-acyltransferase (decarboxylating) | Malonyl-acyl-carrierprotein- + 10-methyl-dodecanoyl-ACP => CO2 + ACP + 12-methyl-3-oxo-tetra-decanoyl-ACP | cytosol | 2.3.1.0 | - | -
rxn05376_c0: 12-methyl-3-oxo-tetra-decanoyl-ACP:NADP+ oxidoreductase | NADPH + H+ + 12-methyl-3-oxo-tetra-decanoyl-ACP => NADP + 12-methyl-3-hydroxy-tetra-decanoyl-ACP | cytosol | 1.1.1.0 | - | -
rxn05377_c0: 12-methyl-3-hydroxy-tetra-decanoyl-ACP hydro-lyase | 12-methyl-3-hydroxy-tetra-decanoyl-ACP => H2O + 12-methyl-trans-tetra-dec-2-enoyl-ACP | cytosol | 4.2.1.0 | - | -
rxn05437_c0: 12-methyl-trans-tetra-dec-2-enoyl-ACP:NAD+ oxidoreductase (A-specific) | NADH + H+ + 12-methyl-trans-tetra-dec-2-enoyl-ACP => NAD + 12-methyl-tetra-decanoyl-ACP | cytosol | 1.3.1.0 | - | -
rxn05385_c0: 5-methyl-3-oxo-hexanoyl-ACP:NADP+ oxidoreductase | NADPH + H+ + 5-methyl-3-oxo-hexanoyl-ACP => NADP + 5-methyl-3-hydroxy-hexanoyl-ACP | cytosol | 1.1.1.0 | - | -
rxn05386_c0: 5-methyl-3-hydroxy-hexanoyl-ACP hydro-lyase | 5-methyl-3-hydroxy-hexanoyl-ACP => H2O + 5-methyl-trans-hex-2-enoyl-ACP | cytosol | 4.2.1.0 | - | -
rxn05439_c0: 5-methyl-trans-hex-2-enoyl-ACP:NAD+ oxidoreductase (A-specific) | NADH + H+ + 5-methyl-trans-hex-2-enoyl-ACP => NAD + 5-methyl-hexanoyl-ACP | cytosol | 1.3.1.0 | - | -
rxn05388_c0: 5-methyl-hexanoyl-ACP:malonyl-[acyl-carrier-protein] C-acyltransferase (decarboxylating) | Malonyl-acyl-carrierprotein- + 5-methyl-hexanoyl-ACP => CO2 + ACP + 7-methyl-3-oxo-octanoyl-ACP | cytosol | 2.3.1.0 | - | -
rxn05389_c0: 7-methyl-3-oxo-octanoyl-ACP:NADP+ oxidoreductase | NADPH + H+ + 7-methyl-3-oxo-octanoyl-ACP => NADP + 7-methyl-3-hydroxy-octanoyl-ACP | cytosol | 1.1.1.0 | - | -
rxn05390_c0: 7-methyl-3-hydroxy-octanoyl-ACP hydro-lyase | 7-methyl-3-hydroxy-octanoyl-ACP => H2O + 7-methyl-trans-oct-2-enoyl-ACP | cytosol | 4.2.1.0 | - | -
rxn05440_c0: 7-methyl-trans-oct-2-enoyl-ACP:NAD+ oxidoreductase (A-specific) | NADH + H+ + 7-methyl-trans-oct-2-enoyl-ACP => NAD + 7-methyl-octanoyl-ACP | cytosol | 1.3.1.0 | - | -
rxn05392_c0: 7-methyl-octanoyl-ACP:malonyl-[acyl-carrier-protein] C-acyltransferase (decarboxylating) | Malonyl-acyl-carrierprotein- + 7-methyl-octanoyl-ACP => CO2 + ACP + 9-methyl-3-oxo-decanoyl-ACP | cytosol | 2.3.1.0 | - | -
rxn05393_c0: 9-methyl-3-oxo-decanoyl-ACP:NADP+ oxidoreductase | NADPH + H+ + 9-methyl-3-oxo-decanoyl-ACP => NADP + 9-methyl-3-hydroxy-decanoyl-ACP | cytosol | 1.1.1.0 | - | -
rxn05394_c0: 9-methyl-3-hydroxy-decanoyl-ACP hydro-lyase | 9-methyl-3-hydroxy-decanoyl-ACP => H2O + 9-methyl-trans-dec-2-enoyl-ACP | cytosol | 4.2.1.0 | - | -
rxn05441_c0: 9-methyl-trans-dec-2-enoyl-ACP:NAD+ oxidoreductase (A-specific) | NADH + H+ + 9-methyl-trans-dec-2-enoyl-ACP => NAD + 9-methyl-decanoyl-ACP | cytosol | 1.3.1.0 | - | -
rxn05396_c0: 9-methyl-decanoyl-ACP:malonyl-[acyl-carrier-protein] C-acyltransferase (decarboxylating) | Malonyl-acyl-carrierprotein- + 9-methyl-decanoyl-ACP => CO2 + ACP + 11-methyl-3-oxo-dodecanoyl-ACP | cytosol | 2.3.1.0 | - | -
rxn05397_c0: 11-methyl-3-oxo-dodecanoyl-ACP:NADP+ oxidoreductase | NADPH + H+ + 11-methyl-3-oxo-dodecanoyl-ACP => NADP + 11-methyl-3-hydroxy-dodecanoyl-ACP | cytosol | 1.1.1.0 | - | -
rxn05398_c0: 11-methyl-3-hydroxy-dodecanoyl-ACP hydro-lyase | 11-methyl-3-hydroxy-dodecanoyl-ACP => H2O + 11-methyl-trans-dodec-2-enoyl-ACP | cytosol | 4.2.1.0 | - | -
rxn05442_c0: 11-methyl-trans-dodec-2-enoyl-ACP:NAD+ oxidoreductase (A-specific) | NADH + H+ + 11-methyl-trans-dodec-2-enoyl-ACP => NAD + 11-methyl-dodecanoyl-ACP | cytosol | 1.3.1.0 | - | -
rxn05400_c0: 11-methyl-dodecanoyl-ACP:malonyl-[acyl-carrier-protein] C-acyltransferase (decarboxylating) | Malonyl-acyl-carrierprotein- + 11-methyl-dodecanoyl-ACP => CO2 + ACP + 13-methyl-3-oxo-tetra-decanoyl-ACP | cytosol | 2.3.1.0 | - | -
rxn05401_c0: 13-methyl-3-oxo-tetra-decanoyl-ACP:NADP+ oxidoreductase | NADPH + H+ + 13-methyl-3-oxo-tetra-decanoyl-ACP => NADP + 13-methyl-3-hydroxy-tetra-decanoyl-ACP | cytosol | 1.1.1.0 | - | -
rxn05402_c0: 13-methyl-3-hydroxy-tetra-decanoyl-ACP hydro-lyase | 13-methyl-3-hydroxy-tetra-decanoyl-ACP => H2O + 13-methyl-trans-tetra-dec-2-enoyl-ACP | cytosol | 4.2.1.0 | - | -
rxn05443_c0: 13-methyl-trans-tetra-dec-2-enoyl-ACP:NAD+ oxidoreductase (A-specific) | NADH + H+ + 13-methyl-trans-tetra-dec-2-enoyl-ACP => NAD + 13-methyl-tetra-decanoyl-ACP | cytosol | 1.3.1.0 | - | -
rxn05404_c0: 13-methyl-tetra-decanoyl-ACP:malonyl-[acyl-carrier-protein] C-acyltransferase (decarboxylating) | Malonyl-acyl-carrierprotein- + 13-methyl-tetra-decanoyl-ACP => CO2 + ACP + 15-methyl-3-oxo-hexa-decanoyl-ACP | cytosol | 2.3.1.0 | - | -
rxn05405_c0: 15-methyl-3-oxo-hexa-decanoyl-ACP:NADP+ oxidoreductase | NADPH + H+ + 15-methyl-3-oxo-hexa-decanoyl-ACP => NADP + 15-methyl-3-hydroxy-hexa-decanoyl-ACP | cytosol | 1.1.1.0 | - | -
rxn05406_c0: 15-methyl-3-hydroxy-hexa-decanoyl-ACP hydro-lyase | 15-methyl-3-hydroxy-hexa-decanoyl-ACP => H2O + 15-methyl-trans-hexa-dec-2-enoyl-ACP | cytosol | 4.2.1.0 | - | -
rxn05444_c0: 15-methyl-trans-hexa-dec-2-enoyl-ACP:NAD+ oxidoreductase (A-specific) | NADH + H+ + 15-methyl-trans-hexa-dec-2-enoyl-ACP => NAD + 15-methyl-hexa-decanoyl-ACP | cytosol | 1.3.1.0 | - | -
rxn05454_c0: 15-methyl-hexa-decanoyl-ACP:[acyl-carrier-protein] transferase | CoA + 2 H+ + 15-methyl-hexa-decanoyl-ACP => fa11coa + ACP | cytosol | 2.3.1.0 | - | -
rxn05380_c0: 14-methyl-3-oxo-hexa-decanoyl-ACP:NADP+ oxidoreductase | NADPH + H+ + 14-methyl-3-oxo-hexa-decanoyl-ACP => NADP + 14-methyl-3-hydroxy-hexa-decanoyl-ACP | cytosol | 1.1.1.0 | - | -
rxn05381_c0: 14-methyl-3-hydroxy-hexa-decanoyl-ACP hydro-lyase | 14-methyl-3-hydroxy-hexa-decanoyl-ACP => H2O + 14-methyl-trans-hexa-dec-2-enoyl-ACP | cytosol | 4.2.1.0 | - | -
rxn05438_c0: 14-methyl-trans-hexa-dec-2-enoyl-ACP:NAD+ oxidoreductase (A-specific) | NADH + H+ + 14-methyl-trans-hexa-dec-2-enoyl-ACP => NAD + 14-methyl-hexa-decanoyl-ACP | cytosol | 1.3.1.0 | - | -
rxn05452_c0: 14-methyl-hexa-decanoyl-ACP:[acyl-carrier-protein] transferase | CoA + 2 H+ + 14-methyl-hexa-decanoyl-ACP => fa12coa + ACP | cytosol | 2.3.1.0 | - | -
rxn11951_c0: S-Adenosyl-L-methionine:tRNA (uracil-5-)-methyltransferase | S-Adenosyl-homocysteine + H+ + tRNA TpsiC => S-Adenosyl-L-methionine + tRNA UpsiC | cytosol | 2.1.1.35 | - | -
rxn06459_c0: 5,10-Methylenetetrahydrofolate:tRNA-UpsiC (uracil-5-)-methyltransferase | 5-10-Methylenetetrahydrofolate + FADH2 + tRNA UpsiC => FAD + H+ + Tetrahydrofolate + tRNA TpsiC | cytosol | 2.1.1.74 | - | -